CoA synthesis in Lachnoclostridium nov ERR1022388
Subsystem of AGORA2 Lachnoclostridium nov ERR1022388, a genome-scale metabolic model of Lachnoclostridium nov ERR1022388, version 2.01. It holds 8 reactions and 7 genes.
Reactions are grouped by the subsystem they have in other AGORA2 strains.

- apoprotein + CoA => acyl carrier protein + H+ + adenosine 3,5-bismonophosphate(4-) in the cytoplasm. acyl-carrier protein synthase (EC 2.7.8.7), no gene assigned.
- 2-Dehydropantoate + H+ + NADPH <=> NADP+ + (R)-Pantoate in the cytoplasm. 2 dehydropantoate 2 reductase (EC 1.1.1.169), encoded by ERR1022388.contigs.RAST.CDS.2413 or ERR1022388.contigs.RAST.CDS.788 or ERR1022388.contigs.RAST.CDS.558.
- ATP + (R)-Pantothenate => D-4-Phosphopantothenate + ADP + H+ in the cytoplasm. Pantothenate Kinase (EC 2.7.1.33), encoded by ERR1022388.contigs.RAST.CDS.1737.
- D-4-Phosphopantothenate + ATP + L-cysteine => N-((R)-4-Phosphopantothenoyl)-L-cysteine + AMP + H+ + Diphosphate in the cytoplasm. Phosphopantothenate-Cysteine Ligase (EC 6.3.2.-, 6.3.2.5), encoded by ERR1022388.contigs.RAST.CDS.1550.
- N-((R)-4-Phosphopantothenoyl)-L-cysteine + H+ => CO2 + Pantetheine 4-phosphate in the cytoplasm. Phosphopantothenoylcysteine Decarboxylase (EC 4.1.1.36), encoded by ERR1022388.contigs.RAST.CDS.1550 and ERR1022388.contigs.RAST.CDS.1550.
- ATP + H+ + Pantetheine 4-phosphate => Dephospho-CoA + Diphosphate in the cytoplasm. Phosphopantetheine Adenylyltransferase (Ec 2.7.7.3), encoded by ERR1022388.contigs.RAST.CDS.2340.
- ATP + Dephospho-CoA => ADP + CoA + H+ in the cytoplasm. Dephospho Coenzyme A Kinase (EC 2.7.1.24), encoded by ERR1022388.contigs.RAST.CDS.2239.
- D-4-Phosphopantothenate + CTP + L-cysteine => N-((R)-4-Phosphopantothenoyl)-L-cysteine + CMP + H+ + Diphosphate in the cytoplasm. (R)-4-Phosphopantothenate:L-Cysteine Ligase Ec:6.3.2.5, encoded by ERR1022388.contigs.RAST.CDS.1550.